Pyruvate metabolism in Bombilactobacillus mellis
Subsystem of Lactobacillus mellis strain Hon2 (Tjmoutinho/Lactobacillus), a genome-scale metabolic model of Bombilactobacillus mellis. It holds 6 reactions and 7 genes.
The model file names no subsystems; reactions are grouped by the subsystem or pathway that their identifiers have in BiGG, VMH, KEGG or MetaCyc, so a group may be only a fragment of its pathway.

1. (R)-Lactate:ferricytochrome-c 2-oxidoreductase (rxn00146_c), EC 1.1.2.4
   2 Cytochrome c3+ + D-Lactate <=> Pyruvate + 2 H+ + 2 Cytochrome c2+  (cytosol)
   Genes: 1218508_._4_._peg_._207 or 1218508_._4_._peg_._62

2. (R)-Lactate:NAD+ oxidoreductase (rxn00500_c), EC 1.1.1.28
   NAD + D-Lactate <=> NADH + Pyruvate + H+  (cytosol)
   Genes: (1218508_._4_._peg_._207 or 1218508_._4_._peg_._62) or (1218508_._4_._peg_._207 or 1218508_._4_._peg_._62)

3. (S)-Lactate:ferricytochrome-c 2-oxidoreductase (rxn00145_c), EC 1.1.2.3
   2 Cytochrome c3+ + L-Lactate <=> Pyruvate + 2 H+ + 2 Cytochrome c2+  (cytosol)
   Genes: 1218508_._4_._peg_._322 or 1218508_._4_._peg_._971

4. oxaloacetate carboxy-lyase (pyruvate-forming) (rxn00162_c), EC 1.1.1.38, 1.1.1.40, 4.1.1.112
   Oxaloacetate + H+ => CO2 + Pyruvate  (cytosol)
   Genes: 1218508_._4_._peg_._763

5. (S)-malate:NAD+ oxidoreductase (decarboxylating) (rxn00159_c), EC 1.1.1.38, 1.1.1.39
   NAD + L-Malate => NADH + CO2 + Pyruvate  (cytosol)
   Genes: 1218508_._4_._peg_._1320

6. (S)-lactate acetaldehyde-lyase (formate-forming) (rxn00542_c), EC 4.1.2.36
   L-Lactate <=> Formate + Acetaldehyde  (cytosol)
   Genes: 1218508_._4_._peg_._1579